Valine, leucine and isoleucine degradation in an organism or community that the file does not name
Subsystem of bin_35_metaspades (gzampieri/coco_paper), a genome-scale metabolic model of an organism or community that the file does not name. It holds 3 reactions and 3 genes.
The model file names no subsystems; reactions are grouped by the subsystem or pathway that their identifiers have in BiGG, VMH, KEGG or MetaCyc, so a group may be only a fragment of its pathway.

- 4-Methyl-2-oxopentanoate + CoA + NAD+ → CO2 + NADH + Isovaleryl-CoA in the cytosol. 2-oxoisovalerate dehydrogenase (acylating; 4-methyl-2-oxopentaoate) (EC 1.2.1.25), encoded by bin_35_metaspades__2_305 or (bin_35_metaspades__3_83 and bin_35_metaspades__3_89).
- 3-Methyl-2-oxobutanoate + CoA + NAD+ → CO2 + NADH + Isobutyryl-CoA in the cytosol. 2-oxoisovalerate dehydrogenase (acylating; 3-methyl-2-oxobutanoate) (EC 1.2.1.25), encoded by bin_35_metaspades__2_305 or (bin_35_metaspades__3_83 and bin_35_metaspades__3_89).
- (S)-3-Methyl-2-oxopentanoate + CoA + NAD+ → CO2 + NADH + 2-Methylbutanoyl-CoA in the cytosol. 2-oxoisovalerate dehydrogenase (acylating; 3-methyl-2-oxopentanoate) (EC 1.2.1.25), encoded by bin_35_metaspades__2_305 or (bin_35_metaspades__3_83 and bin_35_metaspades__3_89).

Genes: bin_35_metaspades__2_305, bin_35_metaspades__3_83, bin_35_metaspades__3_89